# Two-component system - Burkholderia sp. PAMC 26561
KEGG pathway bum02020
Organism: Burkholderia sp. PAMC 26561 (Prokaryotes > Bacteria > Betaproteobacteria > Burkholderia)
Genes are placed on KEGG's reference pathway by orthology. The organism may not use every step.
Class: Environmental Information Processing > Signal transduction

Interactions and regulation (reference wiring, genes placed by orthology):
Orthophosphate is linked to AXG89_00770 [phoR] (relation type not given).
AXG89_00770 [phoR] activates AXG89_00775 [phoB]/AXG89_18025 [phoB] by phosphorylation.
Nitrate/Nitrite is linked to AXG89_17440 [narX] (relation type not given).
AXG89_17440 [narX] activates AXG89_13705 [narL]/AXG89_17445 [narL] by phosphorylation.
AXG89_13705 [narL]/AXG89_17445 [narL] induces expression of narZ, narH, AXG89_17420 [narJ] and AXG89_17425 [narI].
Potassium cation is linked to AXG89_10435 [envZ]/AXG89_12740 [envZ]/AXG89_39815 [envZ] (relation type not given).
AXG89_10435 [envZ]/AXG89_12740 [envZ]/AXG89_39815 [envZ] activates ompR group (ompR, AXG89_12745 [ompR], AXG89_16190 [ompR], AXG89_39810 [ompR]) by phosphorylation.
Copper is linked to AXG89_19880 [cusS] group (AXG89_19880 [cusS], AXG89_23760 [cusS], AXG89_28930 [cusS], AXG89_40440 [cusS]) (relation type not given).
AXG89_19880 [cusS] group activates AXG89_17730 [cusR] group (AXG89_17730 [cusR], AXG89_19885 [cusR], AXG89_23755 [cusR], AXG89_28935 [cusR], AXG89_40445 [cusR]) by phosphorylation.
AXG89_17730 [cusR] group induces expression of AXG89_04860 [cusC], AXG89_04845 [cusF], AXG89_04855 [cusB] and AXG89_04850 [cusA].
Potassium cation activates AXG89_11020 [kdpD]/AXG89_37345 [kdpD].
AXG89_11020 [kdpD]/AXG89_37345 [kdpD] activates AXG89_11025 [kdpE]/AXG89_37350 [kdpE] by phosphorylation.
AXG89_11025 [kdpE]/AXG89_37350 [kdpE] induces expression of AXG89_37330 [kdpA], AXG89_37335 [kdpB] and AXG89_37340 [kdpC].
AXG89_22085 [tctE] activates AXG89_22080 [tctD] by phosphorylation.
AXG89_11940 [glnD] activates AXG89_01645 [glnB].
AXG89_01645 [glnB] activates AXG89_11250 [glnL].
AXG89_11250 [glnL] activates AXG89_11255 [glnG] by phosphorylation.
AXG89_11255 [glnG] induces expression of glnA.
Nitrogen is linked to AXG89_11250 [glnL] and AXG89_06050 [ntrY] (relation type not given).
AXG89_06050 [ntrY] activates AXG89_06055 [ntrX] by phosphorylation.
AXG89_06055 [ntrX] induces expression of AXG89_24030 [nifA]/AXG89_28660 [nifA].
Succinate/(S)-Malate/L-Aspartate is linked to AXG89_06995 [dctB] (relation type not given).
AXG89_06995 [dctB] activates AXG89_07000 [dctD] by phosphorylation.
AXG89_07000 [dctD] induces expression of AXG89_06990 [dctA]/AXG89_19225 [dctA]/AXG89_38705 [dctA].
AXG89_07360 [rpoN]/AXG89_10525 [rpoN] induces expression of AXG89_08900 [pilA].
The complex of AXG89_06745 [cheA] + AXG89_06755 [tsr] group (AXG89_06755 [tsr], AXG89_07635 [tsr], AXG89_13290 [tsr], AXG89_14660 [tsr], AXG89_25030 [tsr], AXG89_27660 [tsr], AXG89_32620 [tsr], AXG89_36370 [tsr], AXG89_00510 [mcp], AXG89_17005 [mcp], AXG89_18395 [mcp], AXG89_18950 [mcp], AXG89_19610 [mcp], AXG89_22890 [mcp], AXG89_23025 [mcp], AXG89_23270 [mcp], AXG89_29410 [mcp], AXG89_29655 [mcp], AXG89_29790 [mcp], AXG89_35895 [mcp], AXG89_37405 [mcp]) + AXG89_06750 [cheW]/AXG89_27795 [cheW] activates AXG89_06740 [cheY]/AXG89_06775 [cheY], AXG89_02245 [cheB] group (AXG89_02245 [cheB], AXG89_06770 [cheB], AXG89_13000 [cheB], AXG89_19120 [cheB], AXG89_25380 [cheB], AXG89_27305 [cheB], AXG89_10940 [cheBR], AXG89_30635 [cheBR], AXG89_33710 [cheBR], AXG89_38045 [cheBR]) and AXG89_21440 [cheV] by phosphorylation.
AXG89_02245 [cheB] group inhibits AXG89_06755 [tsr] group by demethylation.
AXG89_06760 [cheR] group (AXG89_06760 [cheR], AXG89_19125 [cheR], AXG89_10940 [cheBR], AXG89_30635 [cheBR], AXG89_33710 [cheBR], AXG89_38045 [cheBR]) activates AXG89_06755 [tsr] group by methylation.
The complex of AXG89_13985 [wspA] + AXG89_13980 [wspB]/AXG89_13970 [wspD] + AXG89_13965 [wspE] activates AXG89_13955 [wspR] and AXG89_13960 [wspF] by phosphorylation.
AXG89_13960 [wspF] inhibits AXG89_13985 [wspA] by demethylation.
AXG89_13955 [wspR] is linked to 3',5'-Cyclic diGMP (relation type not given).
AXG89_13975 [wspC] activates AXG89_13985 [wspA] by methylation.
AXG89_06185 [regB] activates AXG89_06190 [regA] by phosphorylation.
AXG89_06190 [regA] induces expression of AXG89_06435 [CYC]/AXG89_09620 [CYC]/AXG89_35810 [CYC], AXG89_24030 [nifA]/AXG89_28660 [nifA], AXG89_03895 [UQCRFS1], AXG89_03890 [CYTB], AXG89_03885 [CYC1], AXG89_00465 [cydA]/AXG89_17195 [cydA] and AXG89_00470 [cydB]/AXG89_17200 [cydB].
AXG89_05330 [flgM] group (AXG89_05330 [flgM], AXG89_23265 [flgM], AXG89_24055 [flgM], AXG89_24240 [flgM], AXG89_28450 [flgM], AXG89_28635 [flgM], AXG89_29415 [flgM]) inhibits AXG89_05405 [fliA].

Genes:
AXG89_00770: PAS domain-containing sensor histidine kinase [K07636; EC 2.7.13.3]
AXG89_00775: two-component system response regulator [K07657]
AXG89_18025: two-component system response regulator [K07657]
AXG89_00800: phosphate ABC transporter substrate-binding protein [K02040]
AXG89_10435: histidine kinase [K07638; EC 2.7.13.3]
AXG89_12740: histidine kinase [K07638; EC 2.7.13.3]
AXG89_39815: histidine kinase [K07638; EC 2.7.13.3]
ompR (AXG89_10430): two-component system response regulator [K07659]
AXG89_12745: two-component system response regulator [K07659]
AXG89_16190: hypothetical protein [K07659]
ompR (AXG89_19085): two-component system response regulator [K07659]
ompR (AXG89_19090): two-component system response regulator [K07659]
AXG89_39810: two-component system response regulator [K07659]
AXG89_01025: serine peptidase [K04771; EC 3.4.21.107]
AXG89_09025: peptidase [K04771; EC 3.4.21.107]
AXG89_11045: efflux transporter periplasmic adaptor subunit [K07799]
AXG89_37745: efflux transporter periplasmic adaptor subunit [K07799]
AXG89_11040: multidrug transporter [K07788]
AXG89_37740: multidrug transporter [K07788]
AXG89_11035: nodulation protein [K07789]
AXG89_37735: nodulation protein [K07789]
AXG89_19880: histidine kinase [K07644; EC 2.7.13.3]
AXG89_23760: histidine kinase [K07644; EC 2.7.13.3]
AXG89_28930: histidine kinase [K07644; EC 2.7.13.3]
AXG89_40440: histidine kinase [K07644; EC 2.7.13.3]
AXG89_17730: two-component system response regulator [K07665]
AXG89_19885: two-component system response regulator [K07665]
AXG89_23755: two-component system response regulator [K07665]
AXG89_28935: two-component system response regulator [K07665]
AXG89_40445: two-component system response regulator [K07665]
AXG89_04860: transporter [K07796]
AXG89_04845: RND transporter MFP subunit [K07810]
AXG89_04855: efflux transporter periplasmic adaptor subunit [K07798]
AXG89_04850: cation transporter [K07787]
AXG89_02225: flagellar transcriptional regulator FlhD [K02403]
AXG89_21140: flagellar transcriptional regulator FlhD [K02403]
AXG89_23070: hypothetical protein [K02403]
AXG89_24995: hypothetical protein [K02403]
AXG89_27700: hypothetical protein [K02403]
AXG89_29610: hypothetical protein [K02403]
AXG89_41410: hypothetical protein [K02403]
AXG89_41525: hypothetical protein [K02403]
AXG89_21145: flagellar transcriptional regulator FlhC [K02402]
AXG89_02205: flagellin [K02406]
AXG89_06670: flagellin [K02406]
AXG89_05405: RNA polymerase subunit sigma-70 [K02405]
AXG89_06730: flagellar motor stator protein MotA [K02556]
AXG89_18045: flagellar motor stator protein MotA [K02556]
AXG89_11020: sensor protein KdpD [K07646; EC 2.7.13.3]
AXG89_37345: sensor protein KdpD [K07646; EC 2.7.13.3]
AXG89_11025: two-component system response regulator [K07667]
AXG89_37350: two-component system response regulator [K07667]
AXG89_37330: ATPase [K01546]
AXG89_37335: potassium-transporting ATPase subunit B [K01547; EC 7.2.2.6]
AXG89_37340: potassium-transporting ATPase subunit C [K01548]
AXG89_22085: histidine kinase [K07649; EC 2.7.13.3]
AXG89_22080: two-component system response regulator [K07774]
AXG89_07160: cytochrome C oxidase subunit I [K02259; EC 1.17.99.9]
AXG89_05895: chromosomal replication initiation protein DnaA [K02313]
AXG89_21550: hypothetical protein [K14205; EC 2.3.2.3]
AXG89_30595: histidine kinase [K14981]
AXG89_12165: D-alanyl-D-alanine dipeptidase [K08641; EC 3.4.13.22]
AXG89_12955: hypothetical protein [K01644; EC 4.1.3.34]
AXG89_13010: citryl-CoA lyase [K01644; EC 4.1.3.34]
AXG89_19955: aldolase [K01644; EC 4.1.3.34]
AXG89_23570: hypothetical protein [K01644; EC 4.1.3.34]
AXG89_29115: hypothetical protein [K01644; EC 4.1.3.34]
AXG89_40365: aldolase [K01644; EC 4.1.3.34]
AXG89_24630: malate permease [K11616]
AXG89_28060: malate permease [K11616]
AXG89_16845: oxalate/formate MFS antiporter [K08177]
AXG89_21345: oxalate/formate MFS antiporter [K08177]
AXG89_32685: hypothetical protein [K08177]
AXG89_36895: oxalate/formate MFS antiporter [K08177]
AXG89_17440: histidine kinase [K07673; EC 2.7.13.3]
AXG89_13705: hypothetical protein [K07684]
AXG89_17445: XRE family transcriptional regulator [K07684]
narZ (AXG89_17410): nitrate reductase [K00370; EC 1.7.5.1, 1.7.99.-]
narH (AXG89_17415): nitrate reductase [K00371; EC 1.7.5.1, 1.7.99.-]
AXG89_17425: nitrate reductase [K00374; EC 1.7.5.1, 1.7.99.-]
AXG89_17420: nitrate reductase [K00373]
AXG89_04575: LuxR family transcriptional regulator [K07687]
AXG89_07760: LuxR family transcriptional regulator [K07687]
AXG89_07765: LuxR family transcriptional regulator [K07687]
AXG89_18225: hypothetical protein [K07679; EC 2.7.13.3]
ampC (AXG89_40600): class C beta-lactamase [K01467; EC 3.5.2.6]
AXG89_37205: spore coat protein U [K27078]
AXG89_37220: hypothetical protein [K27078]
AXG89_37210: pilus assembly protein PapD [K07346]
AXG89_19520: fimbrial assembly protein [K07347]
AXG89_37215: fimbrial protein [K07347]
AXG89_30905: pilus assembly protein [K02651]
AXG89_40255: pilus assembly protein [K02651]
AXG89_14790: hypothetical protein [K02279]
AXG89_30895: Flp pilus assembly protein CpaB [K02279]
AXG89_40265: Flp pilus assembly protein CpaB [K02279]
AXG89_14785: hypothetical protein [K02280]
AXG89_30890: fimbrial protein [K02280]
AXG89_40270: fimbrial protein [K02280]
AXG89_14780: fimbrial protein [K02282]
AXG89_30880: pilus assembly protein CpaE [K02282]
AXG89_40280: pilus assembly protein CpaE [K02282]
AXG89_14775: pilus assembly protein CpaF [K02283; EC 7.4.2.8]
AXG89_30875: secretion system protein E [K02283; EC 7.4.2.8]
AXG89_40285: secretion system protein E [K02283; EC 7.4.2.8]
AXG89_14770: pilus assembly protein [K12510]
AXG89_30870: secretion system protein [K12510]
AXG89_40290: secretion system protein [K12510]
AXG89_14765: hypothetical protein [K12511]
AXG89_30865: fimbrial protein [K12511]
AXG89_40295: fimbrial protein [K12511]
AXG89_14760: pilus assembly protein [K27079]
AXG89_14750: hypothetical protein [K27080]
AXG89_11940: bifunctional uridylyltransferase/uridylyl-removing protein [K00990; EC 2.7.7.59]
AXG89_01645: transcriptional regulator [K04751]
AXG89_11250: PAS domain-containing sensor histidine kinase [K07708; EC 2.7.13.3]
AXG89_11255: nitrogen regulation protein NR(I) [K07712]
glnA (AXG89_11245): glutamine synthetase [K01915; EC 6.3.1.2]
AXG89_06050: PAS domain-containing sensor histidine kinase [K13598; EC 2.7.13.3]
AXG89_06055: XRE family transcriptional regulator [K13599]
AXG89_24030: Fis family transcriptional regulator [K02584]
AXG89_28660: Fis family transcriptional regulator [K02584]
AXG89_13025: serine--pyruvate aminotransferase [K02106]
AXG89_06625: acetyl-CoA acetyltransferase [K00626; EC 2.3.1.9]
AXG89_14100: acetyl-CoA acetyltransferase [K00626; EC 2.3.1.9]
AXG89_14130: acetyl-CoA acetyltransferase [K00626; EC 2.3.1.9]
AXG89_14725: acetyl-CoA acetyltransferase [K00626; EC 2.3.1.9]
AXG89_18710: acetyl-CoA acetyltransferase [K00626; EC 2.3.1.9]
AXG89_24275: acetyl-CoA acetyltransferase [K00626; EC 2.3.1.9]
AXG89_28415: acetyl-CoA acetyltransferase [K00626; EC 2.3.1.9]
AXG89_06995: ATPase [K10125; EC 2.7.13.3]
AXG89_07000: Fis family transcriptional regulator [K10126]
AXG89_06990: C4-dicarboxylate transporter [K11103]
AXG89_19225: C4-dicarboxylate transporter [K11103]
AXG89_38705: sodium:dicarboxylate symporter [K11103]
AXG89_07360: RNA polymerase factor sigma-54 [K03092]
AXG89_10525: RNA polymerase factor sigma-54 [K03092]
AXG89_08900: general secretion pathway protein GspH [K02650]
AXG89_06760: chemotaxis protein CheR [K00575; EC 2.1.1.80]
AXG89_19125: chemotaxis protein CheR [K00575; EC 2.1.1.80]
AXG89_10940: hypothetical protein [K13924; EC 2.1.1.80, 3.1.1.61]
AXG89_30635: chemotaxis protein [K13924; EC 2.1.1.80, 3.1.1.61]
AXG89_33710: chemotaxis protein [K13924; EC 2.1.1.80, 3.1.1.61]
AXG89_38045: hypothetical protein [K13924; EC 2.1.1.80, 3.1.1.61]
AXG89_00510: chemotaxis protein [K03406]
AXG89_17005: chemotaxis protein [K03406]
AXG89_18395: hypothetical protein [K03406]
AXG89_18950: hypothetical protein [K03406]
AXG89_19610: chemotaxis protein [K03406]
AXG89_22890: chemotaxis protein [K03406]
AXG89_23025: chemotaxis protein [K03406]
AXG89_23270: hypothetical protein [K03406]
AXG89_29410: hypothetical protein [K03406]
AXG89_29655: chemotaxis protein [K03406]
AXG89_29790: chemotaxis protein [K03406]
AXG89_35895: chemotaxis protein [K03406]
AXG89_37405: chemotaxis protein [K03406]
AXG89_06755: chemotaxis protein [K05874]
AXG89_07635: chemotaxis protein [K05874]
AXG89_13290: hypothetical protein [K05874]
AXG89_14660: chemotaxis protein [K05874]
AXG89_25030: hypothetical protein [K05874]
AXG89_27660: hypothetical protein [K05874]
AXG89_32620: chemotaxis protein [K05874]
AXG89_36370: chemotaxis protein [K05874]
AXG89_06750: chemotaxis protein CheW [K03408]
AXG89_27795: chemotaxis protein CheW [K03408]
AXG89_06745: chemotaxis protein CheA [K03407; EC 2.7.13.3]
AXG89_06740: two-component system response regulator [K03413]
AXG89_06775: two-component system response regulator [K03413]
AXG89_02245: hypothetical protein [K03412; EC 3.1.1.61, 3.5.1.44]
AXG89_06770: chemotaxis response regulator protein-glutamate methylesterase [K03412; EC 3.1.1.61, 3.5.1.44]
AXG89_13000: hypothetical protein [K03412; EC 3.1.1.61, 3.5.1.44]
AXG89_19120: chemotaxis protein CheB [K03412; EC 3.1.1.61, 3.5.1.44]
AXG89_25380: hypothetical protein [K03412; EC 3.1.1.61, 3.5.1.44]
AXG89_27305: hypothetical protein [K03412; EC 3.1.1.61, 3.5.1.44]
AXG89_21440: chemotaxis protein CheV [K03415]
AXG89_13975: hypothetical protein [K13486]
AXG89_13985: chemotaxis protein [K13487]
AXG89_13980: chemotaxis protein CheW [K13488]
AXG89_13970: chemotaxis protein CheW [K13489]
AXG89_13965: hybrid sensor histidine kinase/response regulator [K13490]
AXG89_13960: chemotaxis response regulator protein-glutamate methylesterase [K13491; EC 3.1.1.61]
AXG89_13955: diguanylate cyclase response regulator [K11444; EC 2.7.7.65]
AXG89_14025: ATPase [K11354; EC 2.7.13.3]
AXG89_16685: hypothetical protein [K11354; EC 2.7.13.3]
AXG89_17955: histidine kinase [K13584]
AXG89_23560: hypothetical protein [K11688]
AXG89_23555: ABC transporter permease [K21393]
artP (AXG89_08010): arginine transporter ATP-binding subunit [K10004; EC 7.4.2.1]
AXG89_08005: amino acid ABC transporter permease [K10002]
AXG89_08000: amino acid ABC transporter permease [K10003]
AXG89_07995: ABC transporter [K10001]
AXG89_12855: L-asparaginase [K05597; EC 3.5.1.38]
AXG89_41000: enoyl-CoA hydratase [K13816]
AXG89_20515: glutaminase A [K01425; EC 3.5.1.2]
AXG89_06185: histidine kinase [K15011; EC 2.7.13.3]
AXG89_06190: two-component system response regulator [K15012]
AXG89_03895: ubiquinol-cytochrome c reductase iron-sulfur subunit [K00411; EC 7.1.1.8]
AXG89_03890: cytochrome B [K00412]
AXG89_03885: cytochrome C [K00413]
AXG89_06435: cytochrome C [K08738]
AXG89_09620: hypothetical protein [K08738]
AXG89_35810: hypothetical protein [K08738]
AXG89_00465: hypothetical protein [K00425; EC 7.1.1.7]
AXG89_17195: hypothetical protein [K00425; EC 7.1.1.7]
AXG89_00470: ubiquinol oxidase subunit II [K00426; EC 7.1.1.7]
AXG89_17200: ubiquinol oxidase subunit II [K00426; EC 7.1.1.7]
AXG89_09845: channel protein TolC [K12340]
AXG89_10100: RND transporter [K12340]
AXG89_01940: sugar ABC transporter substrate-binding protein [K01991]
AXG89_02055: exopolysaccharide biosynthesis protein [K01991]
AXG89_02685: capsular biosynthesis protein [K01991]
AXG89_14585: sugar transporter [K01991]
AXG89_19715: sugar ABC transporter substrate-binding protein [K01991]
AXG89_34920: sugar ABC transporter substrate-binding protein [K01991]
AXG89_02060: exopolysaccharide biosynthesis protein [K25307; EC 3.1.3.48]
AXG89_11345: phosphotyrosine protein phosphatase [K25307; EC 3.1.3.48]
AXG89_19710: protein tyrosine phosphatase [K25307; EC 3.1.3.48]
AXG89_01935: protein tyrosine kinase [K16692; EC 2.7.10.3]
AXG89_02050: exopolysaccharide biosynthesis protein [K16692; EC 2.7.10.3]
AXG89_14590: protein tyrosine kinase [K16692; EC 2.7.10.3]
AXG89_19705: tyrosine protein kinase [K16692; EC 2.7.10.3]
AXG89_36210: capsular biosynthesis protein [K16692; EC 2.7.10.3]
AXG89_34935: UDP-N-acetyl glucosamine 2-epimerase [K01791; EC 5.1.3.14]
AXG89_16985: hybrid sensor histidine kinase/response regulator [K20975; EC 2.7.13.3]
AXG89_05330: hypothetical protein [K02398]
AXG89_23265: hypothetical protein [K02398]
AXG89_24055: hypothetical protein [K02398]
AXG89_24240: hypothetical protein [K02398]
AXG89_28450: hypothetical protein [K02398]
AXG89_28635: hypothetical protein [K02398]
AXG89_29415: hypothetical protein [K02398]
